# Flagellar assembly - Helicobacter pylori HPAG1
KEGG pathway hpa02040
Organism: Helicobacter pylori HPAG1 (Prokaryotes > Bacteria > Campylobacterota > Helicobacter)
The steps and any description are KEGG's general ones. This genome's genes are matched to them by orthology.
Class: Cellular Processes > Cell motility

Genes
- HPAG1_1506: flagellar basal-body protein [K02408]
- HPAG1_0346: flagellar basal-body M-ring protein [K02409]
- HPAG1_0347: flagellar motor switch protein [K02410]
- HPAG1_0348: flagellar export protein [K02411]
- HPAG1_1346: flagellum-specific ATP synthase [K02412; EC 7.4.2.8]
- HPAG1_0888: hypothetical protein [K02414]
- HPAG1_0794: putative flagellar biosynthesis protein [K02415]
- HPAG1_0416: flagellar motor switch protein [K02416]
- HPAG1_0563: flagellar switch protein [K02417]
- HPAG1_0417: fliY protein [K02417]
- HPAG1_0668: flagellar biosynthetic protein [K02419]
- HPAG1_1345: flagellar biosynthetic protein [K02420]
- HPAG1_0169: flagellar biosynthetic protein [K02421]
- HPAG1_0406: flagellar biosynthesis protein [K02400]
- HPAG1_0755: flagellar biosynthetic protein [K02401]
- HPAG1_1436: hypothetical protein [K02386]
- HPAG1_1508: flagellar basal-body rod protein [K02387]
- HPAG1_1507: flagellar basal-body rod protein [K02388]
- HPAG1_0889: hook assembly protein, flagella [K02389]
- HPAG1_0890: flagellar hook protein [K02390]
- HPAG1_0853: flagellar hook protein [K02390]
- HPAG1_0355: flagellar basal-body rod protein [K02391]
- HPAG1_1533: flagellar basal-body rod protein [K02392]
- HPAG1_0328: flagellar basal-body L-ring protein [K02393]
- HPAG1_0249: flagellar basal-body P-ring protein [K02394]
- HPAG1_0248: hypothetical protein [K02395]
- HPAG1_1057: flagellar hook-associated protein 1 [K02396]
- HPAG1_0297: putative flagellar-hook associated protein 3 [K02397]
- HPAG1_0822: hypothetical protein [K09860]
- HPAG1_0115: flagellin B [K02406]
- HPAG1_0582: flagellin A [K02406]
- HPAG1_0737: putative flagellar hook-associated protein 2 [K02407]
- HPAG1_0738: flagellar protein [K02422]
- HPAG1_0800: flagellar motor rotation protein [K02556]
- HPAG1_0801: flagellar motor rotation protein [K02557]
- HPAG1_0923: amino acid ABC transporter, periplasmic binding protein [K02424]
- HPAG1_0089: RNA polymerase sigma-80 factor [K03086]
- HPAG1_0699: RNA polymerase sigma-54 factor [K03092]
- HPAG1_0415: alternative transcription initiation factor, sigma-F [K02405]
